Heme degradation in Homo sapiens
Subsystem of ecModel_batch (SysBioChalmers/EnzymeConstrained_humanModels), a genome-scale metabolic model of Homo sapiens. It holds 6 reactions and 3 genes.

- 5 H+ + heme + 3 NADPH + 3 O2 => pmet_HOXG in the cytosol. Heme Oxygenase 1 (arm), encoded by HMOX1 or HMOX2.
- pmet_HOXG [cytosol] + 0.0047646 prot_P09601 [extracellular] => biliverdin [cytosol] + CO [cytosol] + Fe2+ [cytosol] + 3 H2O [cytosol] + 3 NADP+ [cytosol]. Heme Oxygenase 1 (No1), encoded by HMOX1.
- pmet_HOXG [cytosol] + 0.0047646 prot_P30519 [extracellular] => biliverdin [cytosol] + CO [cytosol] + Fe2+ [cytosol] + 3 H2O [cytosol] + 3 NADP+ [cytosol]. Heme Oxygenase 1 (No2), encoded by HMOX2.
- bilirubin-monoglucuronoside [endoplasmic reticulum] + UDP-glucuronate [endoplasmic reticulum] + 1.9399e-07 prot_Q9HAW9 [extracellular] => bilirubin-bisglucuronoside [endoplasmic reticulum] + UDP [endoplasmic reticulum]. Bilirubin Di-Glucuronide Production (No1), encoded by ENSG00000242366.
- bilirubin + UDP-glucuronate => bilirubin-monoglucuronoside + UDP in the cytosol. UDP-Glucuronosyltransferase 1-10 Precursor, Cytosol, no gene assigned.
- bilirubin-monoglucuronoside + UDP => bilirubin + UDP-glucuronate in the cytosol. UDP-Glucuronosyltransferase 1-10 Precursor, Cytosol (reversible), no gene assigned.

Genes: HMOX1, HMOX2, ENSG00000242366